OCT_reduced_model_CF_WT_P2_Bio141 (LewisLabUCSD/iCHO3K): TRANSPORT, PEROXISOMAL
Organism: an organism or community that the file does not name
43 reactions and 23 genes.

reaction | equation | compartment | EC | gene rule | PMID
ACACtx: acetoacetate intracellular transport unknown mechanism | acetoacetate [cytosol] <-> acetoacetate [peroxisome] | several | - | - | -
ACALDtx: acetaldehyde peroxisomal diffusion | acetaldehyde [peroxisome] <-> acetaldehyde [cytosol] | several | - | - | -
ADPtx: ADP transporter, peroxisomal | adp c10h12n5o10p2 [cytosol] <-> adp c10h12n5o10p2 [peroxisome] | several | - | Slc25a17 | -
AMPtp: AMP transporter, peroxisome | amp c10h12n5o7p [cytosol] <-> amp c10h12n5o7p [peroxisome] | several | - | Slc25a17 | -
C226COAtx: fatty acid intracellular transport | cervonyl coenzyme a [cytosol] <-> cervonyl coenzyme a [peroxisome] | several | - | - | -
C4x: Esterification of Butyrylcoa to Butyrylcarnitine for Transport | butanoyl-coa + l-carnitine <-> CoA + butyryl carnitine | peroxisome | - | Crot | -
C4tcx: Transport of Bytyrylcarnitine from Peroxisomes | butyryl carnitine [peroxisome] <-> butyryl carnitine [cytosol] | several | - | Slc25a20 | -
C6COAt: Esterification of Of Hexanoylcoa for Transport into Cytosol | l-carnitine + hexanoyl-coa (n-c6:0coa) <-> CoA + hexanoyl carnitine | peroxisome | - | Crot | -
C6CRNtcx: Transport of Hexanoylcarnitine into Cytosol | hexanoyl carnitine [peroxisome] <-> hexanoyl carnitine [cytosol] | several | - | Slc25a20 | -
CLPNDCOAtbc: fatty acid intracellular transport | atp c10h12n5o13p3 [cytosol] + h2o [cytosol] + clupanodonyl coa [cytosol] -> H+ [cytosol] + phosphate [cytosol] + adp c10h12n5o10p2 [cytosol] + clupanodonyl coa [peroxisome] | several | - | - | -
COAtp: coenzyme A transport, peroxisomal | CoA [cytosol] <-> CoA [peroxisome] | several | - | Slc25a17 | -
EDRxns038 | (5z,9e,14z)-(8xi,11r,12s)-11,12-epoxy-8-hydroxyicosa-5,9,14-trienoate [peroxisome] <-> (5z,9e,14z)-(8xi,11r,12s)-11,12-epoxy-8-hydroxyicosa-5,9,14-trienoate [extracellular space] | several | - | Slc27a1 | -
EICOSTETCOAtcx: fatty acid intracellular transport | atp c10h12n5o13p3 [cytosol] + h2o [cytosol] + eicosatetranoyl coenzyme a [cytosol] -> H+ [cytosol] + phosphate [cytosol] + adp c10h12n5o10p2 [cytosol] + eicosatetranoyl-coa; (8z,11z,14z,17z)-eicosatetraenoyl-coa [peroxisome] | several | - | Abcd1 and Abcd2 | -
ETOHtx: ethanol reversible peroxisomal transport | ethanol [cytosol] <-> ethanol [peroxisome] | several | - | - | -
FADH2tx: FADH2 transporter, peroxisomal | FADH2 [cytosol] <-> FADH2 [peroxisome] | several | - | - | -
FADtx: FAD transporter, peroxisomal | FAD [cytosol] <-> FAD [peroxisome] | several | - | Slc25a17 | -
FRDPtr: lipid, flip-flop intracellular transport | farnesyl diphosphate [peroxisome] <-> farnesyl diphosphate [endoplasmic reticulum] | several | - | - | -
GAUGEEx9 | geranyl diphosphate [peroxisome] <-> geranyl diphosphate [cytosol] | several | - | - | -
GLY3Pt: Glycerol phopshate free diffusion | glycerol 3-phosphate [peroxisome] <-> glycerol 3-phosphate [cytosol] | several | - | - | -
HEXCCOAtx: fatty acid intracellular transport | hexacosanoyl coa n c260coa c47h82n7o17p3s [cytosol] <-> hexacosanoyl coa n c260coa c47h82n7o17p3s [peroxisome] | several | - | - | -
HMR_3017 | atp c10h12n5o13p3 [cytosol] + h2o [cytosol] + 13z-eicosenoyl coenzyme a [cytosol] -> H+ [cytosol] + phosphate [cytosol] + adp c10h12n5o10p2 [cytosol] + 13z-eicosenoyl coenzyme a [peroxisome] | several | - | Idh3g or Pdzd4 or Abcd1 or Slc6a8 or Pnck or Dusp9 or Ssr4 or Srpk3 or Bcap31 or Plxnb3 or L1cam | -
HMR_3023: HMR 3023 | 17z-hexacosenoyl coenzyme a [cytosol] -> 17z-hexacosenoyl coenzyme a [peroxisome] | several | - | Abcd1 | -
NADHtpu: NADH transporter, peroxisome | NADH [cytosol] <-> NADH [peroxisome] | several | - | Slc25a17 | -
NADtx: transport of NAD into peroxisome | NAD+ [peroxisome] <-> NAD+ [cytosol] | several | - | - | -
NAtx: sodium transport via diffusion (peroxisome) | sodium [cytosol] <-> sodium [peroxisome] | several | - | Pxmp2 or Pex11a or LOC100771214 | -
O2Stx: superoxide anion transport via diffusion (peroxisome) | superoxide anion [cytosol] <-> superoxide anion [peroxisome] | several | - | - | -
ODECOAtcx: fatty acid intracellular transport | atp c10h12n5o13p3 [cytosol] + h2o [cytosol] + 9-octadecenoyl-coa; cis-9-octadecenoyl-coa [cytosol] <-> H+ [cytosol] + phosphate [cytosol] + adp c10h12n5o10p2 [cytosol] + 9-octadecenoyl coenzyme a [peroxisome] | several | - | - | -
PItx: Phosphate transporter, peroxisome | phosphate [cytosol] <-> phosphate [peroxisome] | several | - | - | -
SCP21x: Sterol carrier protein 2 | phytanoyl-coa(4-) [cytosol] <-> phytanoyl-coa(4-) [peroxisome] | several | - | Scp2 | -
SCP22x: Sterol carrier protein 2 | 4,8 dimethylnonanoyl-coa [cytosol] <-> 4,8 dimethylnonanoyl-coa [peroxisome] | several | - | Scp2 | -
SUCCtp: succinate transporter, peroxisome | succinate [cytosol] <-> succinate [peroxisome] | several | - | - | -
SameRxns009 | propionate [peroxisome] <-> propionate (n-c3:0) [extracellular space] | several | - | - | -
SameRxns133 | chloride [peroxisome] <-> chloride [extracellular space] | several | - | - | -
TETHEX3COAtx: fatty acid intracellular transport | tetracosahexaenoyl coenzyme a [cytosol] <-> tetracosahexaenoyl coenzyme a [peroxisome] | several | - | - | -
TETTET6COAtx: fatty acid intracellular transport | tetracosatetraenoyl coenzyme a [cytosol] <-> tetracosatetraenoyl coenzyme a [peroxisome] | several | - | - | -
r0934: Neurotransmitter:Sodium Symporter (NSS) TCDB:2.A.22.3.3 | taurine c2h7no3s [cytosol] -> taurine c2h7no3s [peroxisome] | several | - | Slc6a6 | -
r0954: MCT 1 Transport reaction | (r)-mevalonate; 3,5-dihydroxy-3-methylvaleric acid [cytosol] <-> (r)-mevalonate; 3,5-dihydroxy-3-methylvaleric acid [peroxisome] | several | - | Slc16a1 | -
r1147: Oxoglutarate/isocitrate carrier, mitochondrial | 2-oxoglutarate [cytosol] + isocitrate [mitochondrion] <-> 2-oxoglutarate [mitochondrion] + isocitrate [cytosol] | several | - | Slc25a1 | -
r1148: Active transport | 2-oxoglutarate [cytosol] + isocitrate [peroxisome] <-> isocitrate [cytosol] + 2-oxoglutarate [peroxisome] | several | - | - | -
r2499: ATP-binding Cassette (ABC) TCDB:3.A.1.203.3 | atp c10h12n5o13p3 [cytosol] + h2o [cytosol] + propanoyl-coa [cytosol] -> H+ [cytosol] + phosphate [cytosol] + adp c10h12n5o10p2 [cytosol] + propanoyl-coa [peroxisome] | several | - | Abcd1 | -
r2516: Major Facilitator(MFS) TCDB:2.A.1.13.1 | H+ [peroxisome] + (s)-lactate [peroxisome] <-> H+ [cytosol] + (s)-lactate [cytosol] | several | - | Slc16a1 | -
HMR_7596 | o-alkylglycerone phosphate(2-) [cytosol] <-> o-alkylglycerone phosphate(2-) [peroxisome] | several | - | - | -
HMR_2575 | 5,8,11,14,17-eicosapentenoic acid [cytosol] <-> 5,8,11,14,17-eicosapentenoic acid [peroxisome] | several | - | - | -